# Metabolic pathways - Alicyclobacillus acidocaldarius subsp. acidocaldarius Tc-4-1 (part 6 of 7)
KEGG pathway aad01100
Organism: Alicyclobacillus acidocaldarius subsp. acidocaldarius Tc-4-1 (Prokaryotes > Bacteria > Bacilli > Alicyclobacillus)
Genes are placed on KEGG's reference pathway by orthology. The organism may not use every step.

[Further reactions]
- dATP <=> dADP. dATP + Pyruvate <=> dADP + Phosphoenolpyruvate (R01138, EC 2.7.1.40). Catalysed by pyruvate kinase: pyk.
- dADP <=> dAMP. ATP + dAMP <=> ADP + dADP (R01547, EC 2.7.4.3). Catalysed by adenylate kinase: adk.
- dAMP <=> Deoxyadenosine. dAMP + H2O <=> Deoxyadenosine + Orthophosphate (R02088, EC 3.1.3.5). Catalysed by 5'-nucleotidase: TC41_0565; 5'/3'-nucleotidase: surE.
- Deoxyadenosine <=> Adenine. Deoxyadenosine + Orthophosphate <=> Adenine + 2-Deoxy-D-ribose 1-phosphate (R02557, EC 2.4.2.1). Catalysed by purine-nucleoside phosphorylase: deoD.
- Cob(I)yrinate a,c diamide <=> Adenosyl cobyrinate a,c diamide. Cob(I)yrinate a,c diamide + ATP <=> Adenosyl cobyrinate a,c diamide + Triphosphate (R05220, EC 2.5.1.17). Catalysed by cob(I)alamin adenosyltransferase: TC41_2053.
- 1-(5'-Phosphoribosyl)-5-amino-4-imidazolecarboxamide <=> 5-Amino-4-imidazolecarboxyamide. 1-(5'-Phosphoribosyl)-5-amino-4-imidazolecarboxamide + Diphosphate <=> 5-Amino-4-imidazolecarboxyamide + 5-Phospho-alpha-D-ribose 1-diphosphate (R04378, EC 2.4.2.7). Catalysed by adenine phosphoribosyltransferase: apt.
- Hypoxanthine <=> Deoxyinosine. Deoxyinosine + Orthophosphate <=> Hypoxanthine + 2-Deoxy-D-ribose 1-phosphate (R02748, EC 2.4.2.1). Catalysed by purine-nucleoside phosphorylase: deoD.
- IMP <=> Hypoxanthine. IMP + Diphosphate <=> Hypoxanthine + 5-Phospho-alpha-D-ribose 1-diphosphate (R01132, EC 2.4.2.8). Catalysed by hypoxanthine phosphoribosyltransferase: hpt.
- Dimethylallyl diphosphate <=> tRNA containing 6-isopentenyladenosine. Dimethylallyl diphosphate + tRNA adenine <=> Diphosphate + tRNA containing 6-isopentenyladenosine (R01122, EC 2.5.1.75). Catalysed by tRNA dimethylallyltransferase: miaA (TC41_1430).
- 3-Methyl-2-oxobutanoic acid <=> L-Valine. L-Valine + H2O + NAD+ <=> 3-Methyl-2-oxobutanoic acid + Ammonia + NADH + H+ (R01434, EC 1.4.1.9). Catalysed by leucine dehydrogenase: TC41_1398.
- 3-Methyl-2-oxobutanoic acid <=> [Dihydrolipoyllysine-residue (2-methylpropanoyl)transferase] S-(2-methylpropanoyl)dihydrolipoyllysine. 3-Methyl-2-oxobutanoic acid + Enzyme N6-(lipoyl)lysine <=> [Dihydrolipoyllysine-residue (2-methylpropanoyl)transferase] S-(2-methylpropanoyl)dihydrolipoyllysine + CO2 (R01701, EC 1.2.4.4). Catalysed by 2-oxoisovalerate dehydrogenase E1 component subunit alpha: pdhA; 2-oxoisovalerate dehydrogenase E1 component subunit beta: bkdA2.
- 2-Oxobutanoate <=> 2-(alpha-Hydroxypropyl)thiamine diphosphate. 2-Oxobutanoate + Thiamin diphosphate <=> 2-(alpha-Hydroxypropyl)thiamine diphosphate + CO2 (R10996, EC 1.2.4.4). Catalysed by 2-oxoisovalerate dehydrogenase E1 component subunit alpha: pdhA; 2-oxoisovalerate dehydrogenase E1 component subunit beta: bkdA2.
- 2-(alpha-Hydroxypropyl)thiamine diphosphate <=> Enzyme N6-(S-propyldihydrolipoyl)lysine. 2-(alpha-Hydroxypropyl)thiamine diphosphate + Enzyme N6-(lipoyl)lysine <=> Enzyme N6-(S-propyldihydrolipoyl)lysine + Thiamin diphosphate (R10997, EC 1.2.4.4). Catalysed by 2-oxoisovalerate dehydrogenase E1 component subunit alpha: pdhA; 2-oxoisovalerate dehydrogenase E1 component subunit beta: bkdA2.
- (S)-3-Methyl-2-oxopentanoic acid <=> L-Isoleucine. L-Isoleucine + NAD+ + H2O <=> (S)-3-Methyl-2-oxopentanoic acid + Ammonia + NADH + H+ (R02196, EC 1.4.1.9). Catalysed by leucine dehydrogenase: TC41_1398.
- (S)-3-Methyl-2-oxopentanoic acid <=> [Dihydrolipoyllysine-residue (2-methylpropanoyl)transferase] S-(2-methylbutanoyl)dihydrolipoyllysine. (S)-3-Methyl-2-oxopentanoic acid + Enzyme N6-(lipoyl)lysine <=> [Dihydrolipoyllysine-residue (2-methylpropanoyl)transferase] S-(2-methylbutanoyl)dihydrolipoyllysine + CO2 (R04225, EC 1.2.4.4). Catalysed by 2-oxoisovalerate dehydrogenase E1 component subunit alpha: pdhA; 2-oxoisovalerate dehydrogenase E1 component subunit beta: bkdA2.
- (S)-2-Methylbutanoyl-CoA <=> [Dihydrolipoyllysine-residue (2-methylpropanoyl)transferase] S-(2-methylbutanoyl)dihydrolipoyllysine. (S)-2-Methylbutanoyl-CoA + Enzyme N6-(dihydrolipoyl)lysine <=> CoA + [Dihydrolipoyllysine-residue (2-methylpropanoyl)transferase] S-(2-methylbutanoyl)dihydrolipoyllysine (R03174, EC 2.3.1.168). Catalysed by 2-oxoisovalerate dehydrogenase E2 component (dihydrolipoyl transacylase): aceF.
- alpha-D-Glucose <=> D-Fructose (R00878, EC 5.3.1.5). Catalysed by xylose isomerase: xylA (TC41_2305).
- D-Fructose <=> D-Fructose 6-phosphate. ATP + D-Fructose <=> ADP + D-Fructose 6-phosphate (R00760, EC 2.7.1.4). Catalysed by fructokinase: scrK (TC41_2360).
- D-Fructose 1-phosphate <=> Glycerone phosphate. D-Fructose 1-phosphate <=> Glycerone phosphate + D-Glyceraldehyde (R02568, EC 4.1.2.13). Catalysed by fructose-bisphosphate aldolase, class I: fbaB.
- D-Fructose 1-phosphate <=> D-Fructose 1,6-bisphosphate. ATP + D-Fructose 1-phosphate <=> ADP + D-Fructose 1,6-bisphosphate (R13203, EC 2.7.1.56). Catalysed by 1-phosphofructokinase: fruK (TC41_0900).
- D-Fructose <=> D-Fructose 1-phosphate. Protein N(pi)-phospho-L-histidine + D-Fructose <=> Protein histidine + D-Fructose 1-phosphate (R03232, EC 2.7.1.202). Catalysed by fructose PTS system EIIA component: ptsN (TC41_0897); fructose PTS system EIIBC or EIIC component: fruA (TC41_0901).
- alpha-D-Glucose <=> beta-D-Glucose (R01602, EC 5.1.3.3). Catalysed by aldose 1-epimerase: TC41_2303.
- beta-D-Glucose <=> beta-D-Glucose 6-phosphate. ATP + beta-D-Glucose <=> ADP + beta-D-Glucose 6-phosphate (R01600, EC 2.7.1.2). Catalysed by glucokinase: glk.
- CTP <=> CMP. CTP + H2O <=> CMP + Diphosphate (R00515, EC 3.6.1.-). Catalysed by nucleoside triphosphate pyrophosphatase: maf (TC41_0917).
- CMP <=> Cytidine. CMP + H2O <=> Cytidine + Orthophosphate (R00511, EC 3.1.3.5). Catalysed by 5'-nucleotidase: TC41_0565; 5'/3'-nucleotidase: surE.
- Cytidine <=> Uridine. Cytidine + H2O <=> Uridine + Ammonia (R01878, EC 3.5.4.5). Catalysed by cytidine deaminase: TC41_0010.
- Cytidine <=> Cytosine. Cytidine + Orthophosphate <=> Cytosine + alpha-D-Ribose 1-phosphate (R02296, EC 2.4.2.2). Catalysed by pyrimidine-nucleoside phosphorylase: pdp.
- CDP <=> CMP. ATP + CMP <=> ADP + CDP (R00512, EC 2.7.4.25). Catalysed by CMP/dCMP kinase: cmk (TC41_1603).
- dUDP <=> dUMP. ATP + dUMP <=> ADP + dUDP (R02098, EC 2.7.4.9). Catalysed by dTMP kinase: tmk.
- dUMP <=> dCMP. dCMP + H2O <=> dUMP + Ammonia (R01663, EC 3.5.4.12). Catalysed by dCMP deaminase: comEB (TC41_0259).
- Glutaryl-CoA <=> Glutaconyl-1-CoA. Glutaryl-CoA + Acceptor <=> Glutaconyl-1-CoA + Reduced acceptor (R05579, EC 1.3.99.32). Catalysed by glutaryl-CoA dehydrogenase (non-decarboxylating): acd (TC41_1948).
- D-Lysine <=> 6-Amino-2-oxohexanoate. D-Lysine + 2-Oxo acid <=> 6-Amino-2-oxohexanoate + D-Amino acid (R02851, EC 2.6.1.21). Catalysed by D-alanine transaminase: dat.
- L-Serine <=> 5,10-Methylenetetrahydromethanopterin. L-Serine + 5,6,7,8-Tetrahydromethanopterin <=> 5,10-Methylenetetrahydromethanopterin + Glycine + H2O (R09099, EC 2.1.2.1). Catalysed by glycine hydroxymethyltransferase: glyA.
- Uroporphyrinogen I <=> Coproporphyrinogen I. Uroporphyrinogen I <=> Coproporphyrinogen I + 4 CO2 (R04972, EC 4.1.1.37). Catalysed by uroporphyrinogen decarboxylase: hemE.
- Heme <=> Heme O. Heme + H2O + trans,trans-Farnesyl diphosphate <=> Heme O + Diphosphate (R07411, EC 2.5.1.141). Catalysed by heme o synthase: cyoE (TC41_0928).
- Heme O <=> Heme A. Heme O + H2O + 2 Acceptor <=> Heme A + 2 Reduced acceptor (R07412, EC 1.17.99.9). Catalysed by heme a synthase: TC41_0630.
- Hydroxyproline <=> L-1-Pyrroline-3-hydroxy-5-carboxylate. Hydroxyproline + NAD+ <=> L-1-Pyrroline-3-hydroxy-5-carboxylate + NADH + H+ (R03291, EC 1.5.1.2). Catalysed by pyrroline-5-carboxylate reductase: proC.
- Hydroxyproline <=> L-1-Pyrroline-3-hydroxy-5-carboxylate. Hydroxyproline + NADP+ <=> L-1-Pyrroline-3-hydroxy-5-carboxylate + NADPH + H+ (R03293, EC 1.5.1.2). Catalysed by pyrroline-5-carboxylate reductase: proC.
- alpha-D-Ribose 1-phosphate <=> D-Ribose 5-phosphate (R01057, EC 5.4.2.2, 5.4.2.7). Catalysed by phosphoglucomutase: manB; phosphopentomutase: deoB (TC41_1648).
- UMP <=> UTP. UTP + H2O <=> UMP + Diphosphate (R00662, EC 3.6.1.-). Catalysed by nucleoside triphosphate pyrophosphatase: maf.
- UMP <=> Uridine. UMP + H2O <=> Uridine + Orthophosphate (R00963, EC 3.1.3.5). Catalysed by 5'-nucleotidase: TC41_0565; 5'/3'-nucleotidase: surE.
- UMP <=> Uracil. UMP + Diphosphate <=> Uracil + 5-Phospho-alpha-D-ribose 1-diphosphate (R00966, EC 2.4.2.9). Catalysed by uracil phosphoribosyltransferase: upp (TC41_3102); pyrimidine operon attenuation protein / uracil phosphoribosyltransferase: pyrR (TC41_1231).
- Thiamin diphosphate <=> Thiamin monophosphate. Thiamin diphosphate + H2O <=> Thiamin monophosphate + Orthophosphate (R00615, EC 3.6.1.-). Catalysed by ribosome biogenesis GTPase / thiamine phosphate phosphatase: rsgA.
- Thiamin diphosphate <=> Thiamin triphosphate. Thiamin diphosphate + ADP <=> Thiamin triphosphate + AMP (R11319, EC 2.7.4.3). Catalysed by adenylate kinase: adk.
- 1-Phosphatidyl-D-myo-inositol <=> Inositol 1-phosphate. 1-Phosphatidyl-D-myo-inositol + H2O <=> Inositol 1-phosphate + 1,2-Diacyl-sn-glycerol (R03332, EC 3.1.4.3). Catalysed by phospholipase C: plcC (TC41_1922).
- Inositol 1-phosphate <=> myo-Inositol. Inositol 1-phosphate + H2O <=> myo-Inositol + Orthophosphate (R01185, EC 3.1.3.25). Catalysed by myo-inositol-1(or 4)-monophosphatase: suhB, cysQ.
- 5-Deoxy-D-glucuronate <=> 2-Deoxy-5-keto-D-gluconic acid (R08503, EC 5.3.1.30). Catalysed by 5-deoxy-glucuronate isomerase: iolB (TC41_1469).
- Links Menaquinol and Menaquinone. 2 Menaquinol + Oxygen + n H+ <=> 2 Menaquinone + 2 H2O + n H+ (R09492, EC 7.1.1.5). Catalysed by cytochrome aa3-600 menaquinol oxidase subunit II: qoxA (TC41_0626); cytochrome aa3-600 menaquinol oxidase subunit I: qoxB (TC41_0627); cytochrome aa3-600 menaquinol oxidase subunit III: qoxC (TC41_0628); cytochrome aa3-600 menaquinol oxidase subunit IV: TC41_0629.
- Menaquinone <=> Menaquinol. Menaquinone + H+ + NADH <=> Menaquinol + NAD+ (R02964, EC 1.6.5.2). Catalysed by NAD(P)H dehydrogenase (quinone): wrbA (TC41_1174).
- 4-Hydroxybenzoate <=> 3,4-Dihydroxybenzoate. 4-Hydroxybenzoate + Oxygen + NADPH + H+ <=> 3,4-Dihydroxybenzoate + NADP+ + H2O (R01298, EC 1.14.13.2). Catalysed by p-hydroxybenzoate 3-monooxygenase: pobA (TC41_1521).
- 2-Polyprenyl-6-methoxy-1,4-benzoquinone <=> 2-Polyprenyl-3-methyl-6-methoxy-1,4-benzoquinone. 2-Polyprenyl-6-methoxy-1,4-benzoquinone + S-Adenosyl-L-methionine <=> 2-Polyprenyl-3-methyl-6-methoxy-1,4-benzoquinone + S-Adenosyl-L-homocysteine (R08774). Catalysed by demethylmenaquinone methyltransferase / 2-methoxy-6-polyprenyl-1,4-benzoquinol methylase: ubiE.
- Links Ubiquinol and Ubiquinone. 2 Ubiquinol + Oxygen + 4 H+ <=> 2 Ubiquinone + 2 H2O + 4 H+ (R11325, EC 7.1.1.7). Catalysed by cytochrome bd ubiquinol oxidase subunit I: cydA (TC41_2043); cytochrome bd ubiquinol oxidase subunit II: cydB (TC41_2042).
- meso-2,6-Diaminoheptanedioate <=> UDP-N-acetylmuramoyl-L-alanyl-gamma-D-glutamyl-meso-2,6-diaminopimelate. ATP + UDP-N-acetylmuramoyl-L-alanyl-D-glutamate + meso-2,6-Diaminoheptanedioate <=> ADP + Orthophosphate + UDP-N-acetylmuramoyl-L-alanyl-gamma-D-glutamyl-meso-2,6-diaminopimelate (R02788, EC 6.3.2.13). Catalysed by UDP-N-acetylmuramoyl-L-alanyl-D-glutamate--2,6-diaminopimelate ligase: murE (TC41_0400), murE (TC41_1197).
- UDP-N-acetylmuramoyl-L-alanyl-gamma-D-glutamyl-meso-2,6-diaminopimelate <=> UDP-N-acetylmuramoyl-L-alanyl-D-glutamyl-6-carboxy-L-lysyl-D-alanyl-D-alanine. ATP + UDP-N-acetylmuramoyl-L-alanyl-gamma-D-glutamyl-meso-2,6-diaminopimelate + D-Alanyl-D-alanine <=> ADP + Orthophosphate + UDP-N-acetylmuramoyl-L-alanyl-D-glutamyl-6-carboxy-L-lysyl-D-alanyl-D-alanine (R04617, EC 6.3.2.10). Catalysed by UDP-N-acetylmuramoyl-tripeptide--D-alanyl-D-alanine ligase: murF (TC41_1531).
- UDP-N-acetylmuramoyl-L-alanyl-D-glutamyl-6-carboxy-L-lysyl-D-alanyl-D-alanine <=> Undecaprenyl-diphospho-N-acetylmuramoyl-L-alanyl-D-glutamyl-meso-2,6-diaminopimeloyl-D-alanyl-D-alanine. UDP-N-acetylmuramoyl-L-alanyl-D-glutamyl-6-carboxy-L-lysyl-D-alanyl-D-alanine + di-trans,poly-cis-Undecaprenyl phosphate <=> UMP + Undecaprenyl-diphospho-N-acetylmuramoyl-L-alanyl-D-glutamyl-meso-2,6-diaminopimeloyl-D-alanyl-D-alanine (R05630, EC 2.7.8.13). Catalysed by phospho-N-acetylmuramoyl-pentapeptide-transferase: mraY (TC41_1198).
- Undecaprenyl-diphospho-N-acetylmuramoyl-L-alanyl-D-glutamyl-meso-2,6-diaminopimeloyl-D-alanyl-D-alanine <=> Undecaprenyl-diphospho-N-acetylmuramoyl-(N-acetylglucosamine)-L-alanyl-D-glutamyl-meso-2,6-diaminopimeloyl-D-alanyl-D-alanine. Undecaprenyl-diphospho-N-acetylmuramoyl-L-alanyl-D-glutamyl-meso-2,6-diaminopimeloyl-D-alanyl-D-alanine + UDP-N-acetyl-alpha-D-glucosamine <=> Undecaprenyl-diphospho-N-acetylmuramoyl-(N-acetylglucosamine)-L-alanyl-D-glutamyl-meso-2,6-diaminopimeloyl-D-alanyl-D-alanine + UDP (R05032, EC 2.4.1.227). Catalysed by UDP-N-acetylglucosamine--N-acetylmuramyl-(pentapeptide) pyrophosphoryl-undecaprenol N-acetylglucosamine transferase: murG (TC41_1201).
- Sucrose <=> D-Glucose + D-Fructose. Sucrose + H2O <=> D-Fructose + D-Glucose (R00801, EC 3.2.1.20). Catalysed by alpha-glucosidase: TC41_3210.
- Cellobiose <=> D-Glucose. Cellobiose + H2O <=> 2 D-Glucose (R00306, EC 3.2.1.21). Catalysed by beta-glucosidase: bglX; beta-glucosidase: TC41_1995.
- Cellulose <=> Cellodextrin. Cellulose + H2O <=> Cellulose + Cellodextrin (R11307, EC 3.2.1.4). Catalysed by endoglucanase: TC41_2767.
- Cellodextrin <=> Cellobiose. Cellodextrin + (n-2) H2O <=> (n-2) D-Glucose + Cellobiose (R02887, EC 3.2.1.21). Catalysed by beta-glucosidase: bglX; beta-glucosidase: TC41_1995.
- Cellodextrin <=> Cellobiose (R11308, EC 3.2.1.4). Catalysed by endoglucanase: TC41_2767.
- beta-D-Glucoside <=> D-Glucose. beta-D-Glucoside + H2O <=> D-Glucose + ROH (R03527, EC 3.2.1.21). Catalysed by beta-glucosidase: bglX; beta-glucosidase: TC41_1995.
- D-Glucuronolactone <=> D-Glucarate. D-Glucuronolactone + NAD+ + 2 H2O <=> D-Glucarate + NADH + H+ (R02957, EC 1.2.1.3). Catalysed by aldehyde dehydrogenase (NAD+): betB, TC41_0723, TC41_1093, TC41_2804.
- 2,5-Dioxopentanoate <=> 2-Oxoglutarate. 2,5-Dioxopentanoate + NAD+ + H2O <=> 2-Oxoglutarate + NADH + H+ (R11768, EC 1.2.1.-). Catalysed by alpha-ketoglutaric semialdehyde dehydrogenase: TC41_0430.
- L-Xylulose <=> L-Xylulose 1-phosphate. ATP + L-Xylulose <=> ADP + L-Xylulose 1-phosphate (R01902, EC 2.7.1.5). Catalysed by rhamnulokinase: rhaB (TC41_0672), TC41_0682.
- L-Arabinose <=> L-Ribulose (R01761, EC 5.3.1.4). Catalysed by L-arabinose isomerase: araA (TC41_3262).
- O-Succinyl-L-homoserine <=> 2-Oxobutanoate. O-Succinyl-L-homoserine + H2O <=> 2-Oxobutanoate + Succinate + Ammonia (R00999, EC 2.5.1.48). Catalysed by cystathionine gamma-synthase: metB.
- O-Succinyl-L-homoserine <=> L-Homocysteine. O-Succinyl-L-homoserine + Hydrogen sulfide <=> L-Homocysteine + Succinate (R01288, EC 2.5.1.48). Catalysed by cystathionine gamma-synthase: metB.
- Indole-3-acetaldehyde <=> Indole-3-acetate. Indole-3-acetaldehyde + NAD+ + H2O <=> Indole-3-acetate + NADH + H+ (R02678, EC 1.2.1.3). Catalysed by aldehyde dehydrogenase (NAD+): betB, TC41_0723, TC41_1093, TC41_2804.
- (Indol-3-yl)acetamide <=> Indole-3-acetate. (Indol-3-yl)acetamide + H2O <=> Indole-3-acetate + Ammonia (R03096, EC 3.5.1.4). Catalysed by amidase: amiE, TC41_0753, TC41_0903, TC41_2589, TC41_2590.
- Formylanthranilate <=> Anthranilate. Formylanthranilate + H2O <=> Formate + Anthranilate (R00988, EC 3.5.1.9). Catalysed by arylformamidase: TC41_2842.
- Nicotinate D-ribonucleotide <=> Nicotinate. Nicotinate D-ribonucleotide + Diphosphate + ADP + Orthophosphate <=> Nicotinate + 5-Phospho-alpha-D-ribose 1-diphosphate + ATP + H2O + H+ (R01724, EC 6.3.4.21). Catalysed by nicotinate phosphoribosyltransferase: pncB (TC41_1010).
- Nicotinate D-ribonucleotide <=> Nicotinate D-ribonucleoside. Nicotinate D-ribonucleotide + H2O <=> Nicotinate D-ribonucleoside + Orthophosphate (R03346, EC 3.1.3.5). Catalysed by 5'-nucleotidase: TC41_0565; 5'/3'-nucleotidase: surE.
- Nicotinate D-ribonucleoside <=> Nicotinate. Nicotinate D-ribonucleoside + Orthophosphate <=> Nicotinate + alpha-D-Ribose 1-phosphate + H+ (R02295, EC 2.4.2.1). Catalysed by purine-nucleoside phosphorylase: deoD.
- NAD+ <=> NADP+. ATP + NAD+ <=> ADP + NADP+ (R00104, EC 2.7.1.23). Catalysed by NAD+ kinase: TC41_1670.
- NAD+ <=> Nicotinamide. NAD+ + Histone N6-acetyl-L-lysine + H2O <=> Nicotinamide + Histone-L-lysine + O-Acetyl-ADP-ribose + H+ (R10633, EC 2.3.1.286). Catalysed by NAD-dependent protein deacetylase/lipoamidase: npdA (TC41_1624).
- NAD+ <=> Nicotinamide. NAD+ + Protein N6-acetyl-L-lysine + H2O <=> Nicotinamide + Protein lysine + O-Acetyl-ADP-ribose + H+ (R10634, EC 2.3.1.286). Catalysed by NAD-dependent protein deacetylase/lipoamidase: npdA.
- dGDP <=> dGTP. dGTP + Pyruvate <=> dGDP + Phosphoenolpyruvate (R01858, EC 2.7.1.40). Catalysed by pyruvate kinase: pyk.
- dGDP <=> dGMP. ATP + dGMP <=> ADP + dGDP (R02090, EC 2.7.4.8). Catalysed by guanylate kinase: gmk.
- dCDP <=> dCMP. ATP + dCMP <=> ADP + dCDP (R01665, EC 2.7.4.25). Catalysed by CMP/dCMP kinase: cmk.
- 4-Methyl-2-oxopentanoate <=> L-Leucine. L-Leucine + H2O + NAD+ <=> 4-Methyl-2-oxopentanoate + Ammonia + NADH + H+ (R01088, EC 1.4.1.9). Catalysed by leucine dehydrogenase: TC41_1398.
- Links Enzyme N6-(lipoyl)lysine + 4-Methyl-2-oxopentanoate and [Dihydrolipoyllysine-residue (2-methylpropanoyl)transferase] S-(3-methylbutanoyl)dihydrolipoyllysine. 4-Methyl-2-oxopentanoate + Enzyme N6-(lipoyl)lysine <=> [Dihydrolipoyllysine-residue (2-methylpropanoyl)transferase] S-(3-methylbutanoyl)dihydrolipoyllysine + CO2 (R01702, EC 1.2.4.4). Catalysed by 2-oxoisovalerate dehydrogenase E1 component subunit alpha: pdhA; 2-oxoisovalerate dehydrogenase E1 component subunit beta: bkdA2.
- L-Alanine <=> Pyruvate. L-Alanine + NAD+ + H2O <=> Pyruvate + Ammonia + NADH + H+ (R00396, EC 1.4.1.1). Catalysed by alanine dehydrogenase: ald (TC41_0996).
- L-Alanine <=> L-Aspartate. L-Aspartate <=> L-Alanine + CO2 (R00397, EC 4.1.1.12). Catalysed by aspartate 4-decarboxylase: TC41_0858.
- L-Alanine <=> D-Alanine (R00401, EC 5.1.1.1). Catalysed by alanine racemase: alr (TC41_0482).
- Formate <=> CO2. Formate + NAD+ <=> H+ + CO2 + NADH (R00519, EC 1.17.1.9). Catalysed by formate dehydrogenase major subunit: hoxU (TC41_0844), TC41_2024.
- Oxalate <=> Oxalyl-CoA. ATP + Oxalate + CoA <=> AMP + Diphosphate + Oxalyl-CoA (R01558, EC 6.2.1.8). Catalysed by oxalate---CoA ligase: TC41_0700.
- N(omega)-Hydroxyarginine <=> Nitric oxide. 2 N(omega)-Hydroxyarginine + Reduced flavodoxin + 2 Oxygen <=> 2 L-Citrulline + 2 Nitric oxide + Oxidized flavodoxin + 2 H2O (R11713, EC 1.14.14.47). Catalysed by nitric-oxide synthase, bacterial: nos (TC41_2620).
- 4-Guanidinobutanamide <=> 4-Guanidinobutanoate. 4-Guanidinobutanamide + H2O <=> 4-Guanidinobutanoate + Ammonia (R03180, EC 3.5.1.4). Catalysed by amidase: amiE, TC41_0753, TC41_0903, TC41_2589, TC41_2590.
- D-Arginine <=> 5-Guanidino-2-oxopentanoate. D-Arginine + 2-Oxo acid <=> 5-Guanidino-2-oxopentanoate + D-Amino acid (R02924, EC 2.6.1.21). Catalysed by D-alanine transaminase: dat.
- L-Arginine <=> N(omega)-Hydroxyarginine. 2 L-Arginine + 2 Reduced flavodoxin + 2 Oxygen <=> 2 N(omega)-Hydroxyarginine + 2 Oxidized flavodoxin + 2 H2O (R11712, EC 1.14.14.47). Catalysed by nitric-oxide synthase, bacterial: nos.
- L-Citrulline <=> L-Arginine. 2 L-Arginine + 3 Reduced flavodoxin + 4 Oxygen <=> 2 L-Citrulline + 2 Nitric oxide + 3 Oxidized flavodoxin + 4 H2O (R11711, EC 1.14.14.47). Catalysed by nitric-oxide synthase, bacterial: nos.
- Indole <=> L-Tryptophan. L-Serine + Indole <=> L-Tryptophan + H2O (R00674, EC 4.2.1.20). Catalysed by tryptophan synthase alpha chain: trpA; tryptophan synthase beta chain: trpB.
- D-Gluconic acid <=> 6-Phospho-D-gluconate. ATP + D-Gluconic acid <=> ADP + 6-Phospho-D-gluconate (R01737, EC 2.7.1.12). Catalysed by gluconokinase: gntK (TC41_3154).
- O-Phospho-L-serine <=> L-Cysteine. O-Phospho-L-serine + Hydrogen sulfide <=> L-Cysteine + Orthophosphate (R07274, EC 2.5.1.47). Catalysed by cysteine synthase: cysK.
- Thiamine <=> 5-(2-Hydroxyethyl)-4-methylthiazole + 4-Amino-5-hydroxymethyl-2-methylpyrimidine. Thiamine + H2O <=> 4-Amino-5-hydroxymethyl-2-methylpyrimidine + 5-(2-Hydroxyethyl)-4-methylthiazole + H+ (R02133, EC 3.5.99.2). Catalysed by thiaminase (transcriptional activator TenA): tenA (TC41_2031).
- 4-Amino-5-aminomethyl-2-methylpyrimidine <=> 4-Amino-5-hydroxymethyl-2-methylpyrimidine. 4-Amino-5-aminomethyl-2-methylpyrimidine + H2O <=> 4-Amino-5-hydroxymethyl-2-methylpyrimidine + Ammonia (R09993, EC 3.5.99.2). Catalysed by thiaminase (transcriptional activator TenA): tenA.
- Thymine <=> Thymidine. Thymidine + Orthophosphate <=> Thymine + 2-Deoxy-D-ribose 1-phosphate (R01570, EC 2.4.2.2). Catalysed by pyrimidine-nucleoside phosphorylase: pdp.
- Thymidine <=> dTMP. ATP + Thymidine <=> ADP + dTMP (R01567, EC 2.7.1.21). Catalysed by thymidine kinase: tdk (TC41_0089).
- dTTP <=> dTMP. dTTP + H2O <=> dTMP + Diphosphate (R11323, EC 3.6.1.-). Catalysed by nucleoside triphosphate pyrophosphatase: maf.
- Thymidine <=> dTMP. dTMP + H2O <=> Thymidine + Orthophosphate (R01569, EC 3.1.3.5). Catalysed by 5'-nucleotidase: TC41_0565; 5'/3'-nucleotidase: surE.
- 3-Hydroxypimeloyl-CoA <=> 3-Oxopimeloyl-CoA. 3-Hydroxypimeloyl-CoA + NAD+ <=> 3-Oxopimeloyl-CoA + NADH + H+ (R05305, EC 1.1.1.35). Catalysed by 3-hydroxyacyl-CoA dehydrogenase: fadN.
- 3-Oxopimeloyl-CoA <=> Glutaryl-CoA. 3-Oxopimeloyl-CoA + CoA <=> Glutaryl-CoA + Acetyl-CoA (R05586, EC 2.3.1.16). Catalysed by acetyl-CoA acyltransferase: atoB, fadA.
- Biotin <=> Biotinyl-5'-AMP. ATP + Biotin <=> Diphosphate + Biotinyl-5'-AMP (R01074, EC 6.3.4.15). Catalysed by BirA family transcriptional regulator, biotin operon repressor / biotin---[acetyl-CoA-carboxylase] ligase: birA (TC41_1549).
- Biotinyl-5'-AMP <=> Holo-[carboxylase]. Biotinyl-5'-AMP + Apo-[carboxylase] <=> AMP + Holo-[carboxylase] (R05145, EC 6.3.4.15). Catalysed by BirA family transcriptional regulator, biotin operon repressor / biotin---[acetyl-CoA-carboxylase] ligase: birA.
- Urea <=> Urea-1-carboxylate. ATP + Urea + HCO3- <=> ADP + Orthophosphate + Urea-1-carboxylate (R00774, EC 6.3.4.6). Catalysed by urea/guanidine carboxylase: TC41_0744.
- Urea-1-carboxylate <=> CO2. Urea-1-carboxylate + H2O <=> 2 CO2 + 2 Ammonia (R00005, EC 3.5.1.54). Catalysed by allophanate hydrolase: TC41_0745.
- Starch <=> Dextrin. Starch <=> Dextrin + Maltose (R02112, EC 3.2.1.133). Catalysed by cyclomaltodextrinase / maltogenic alpha-amylase / neopullulanase: TC41_3211, TC41_3217.
- Cyclomaltodextrin <=> Maltodextrin. Cyclomaltodextrin + H2O <=> Maltodextrin (R03122, EC 3.2.1.54). Catalysed by cyclomaltodextrinase / maltogenic alpha-amylase / neopullulanase: TC41_3211, TC41_3217.
- Maltodextrin <=> Maltose. Maltodextrin + H2O <=> Maltose (R11262, EC 3.2.1.133). Catalysed by cyclomaltodextrinase / maltogenic alpha-amylase / neopullulanase: TC41_3211, TC41_3217.
- Maltose <=> D-Glucose. Maltose + H2O <=> 2 D-Glucose (R00028, EC 3.2.1.20). Catalysed by alpha-glucosidase: TC41_3210.
- S-Adenosyl-L-homocysteine <=> S-Inosyl-L-homocysteine. S-Adenosyl-L-homocysteine + H2O <=> S-Inosyl-L-homocysteine + Ammonia (R00193, EC 3.5.4.28). Catalysed by 5-methylthioadenosine/S-adenosylhomocysteine deaminase: mtaD.
- 4a-Hydroxytetrahydrobiopterin <=> Dihydrobiopterin. 4a-Hydroxytetrahydrobiopterin <=> Dihydrobiopterin + H2O (R04734, EC 4.2.1.96). Catalysed by 4a-hydroxytetrahydrobiopterin dehydratase: phhB (TC41_2334).
- Naringenin <=> Naringenin 7-O-beta-D-glucoside. Naringenin 7-O-beta-D-glucoside + H2O <=> Naringenin + beta-D-Glucose (R13081, EC 3.2.1.21). Catalysed by beta-glucosidase: bglX; beta-glucosidase: TC41_1995.
- (S)-4-Hydroxymandelonitrile <=> Dhurrin. Dhurrin + H2O <=> (S)-4-Hydroxymandelonitrile + beta-D-Glucose (R10035, EC 3.2.1.21). Catalysed by beta-glucosidase: bglX; beta-glucosidase: TC41_1995.
- Reduced FMN <=> Prenylated FMNH2. Dimethylallyl phosphate + Reduced FMN <=> Prenylated FMNH2 + Orthophosphate (R11225, EC 2.5.1.129). Catalysed by flavin prenyltransferase: ubiX.
- L-Ribulose 5-phosphate <=> L-Ribulose. ATP + L-Ribulose <=> ADP + L-Ribulose 5-phosphate (R02439, EC 2.7.1.16). Catalysed by L-ribulokinase: araB.
- Methylamine <=> N-Methyl-L-glutamate. Methylamine + L-Glutamate <=> Ammonia + N-Methyl-L-glutamate (R01586, EC 2.1.1.21). Catalysed by methylamine---glutamate N-methyltransferase subunit C: TC41_2039.
- Molybdoenzyme molybdenum cofactor <=> Guanylyl molybdenum cofactor. Molybdoenzyme molybdenum cofactor + GTP <=> Guanylyl molybdenum cofactor + Diphosphate (R11581, EC 2.7.7.77). Catalysed by molybdenum cofactor guanylyltransferase: TC41_0501.
- 5-Oxoproline <=> L-Glutamate. ATP + 5-Oxoproline + 2 H2O <=> ADP + Orthophosphate + L-Glutamate (R00251, EC 3.5.2.9). Catalysed by 5-oxoprolinase (ATP-hydrolysing) subunit A: TC41_3128.
- Propanoate <=> Propanoyl-CoA. ATP + Propanoate + CoA <=> ADP + Orthophosphate + Propanoyl-CoA (R00920, EC 6.2.1.13). Catalysed by acetate---CoA ligase (ADP-forming): TC41_0894.
- Propanoate <=> Propanoyl-CoA. ATP + Propanoate + CoA <=> AMP + Diphosphate + Propanoyl-CoA (R00925, EC 6.2.1.1). Catalysed by acetyl-CoA synthetase: acs, TC41_1177, TC41_2177.
- D-Tagatose 6-phosphate <=> D-Tagatose 1,6-bisphosphate. D-Tagatose 6-phosphate + ATP <=> D-Tagatose 1,6-bisphosphate + ADP (R03236, EC 2.7.1.11). Catalysed by 6-phosphofructokinase 1: pfk.
- D-Tagatose 6-phosphate <=> D-Tagatose 1,6-bisphosphate. CTP + D-Tagatose 6-phosphate <=> CDP + D-Tagatose 1,6-bisphosphate (R03237, EC 2.7.1.11). Catalysed by 6-phosphofructokinase 1: pfk.
- D-Tagatose 6-phosphate <=> D-Tagatose 1,6-bisphosphate. UTP + D-Tagatose 6-phosphate <=> UDP + D-Tagatose 1,6-bisphosphate (R03238, EC 2.7.1.11). Catalysed by 6-phosphofructokinase 1: pfk.
- D-Tagatose 6-phosphate <=> D-Tagatose 1,6-bisphosphate. ITP + D-Tagatose 6-phosphate <=> IDP + D-Tagatose 1,6-bisphosphate (R03239, EC 2.7.1.11). Catalysed by 6-phosphofructokinase 1: pfk.
- myo-Inositol 4-phosphate <=> myo-Inositol. myo-Inositol 4-phosphate + H2O <=> myo-Inositol + Orthophosphate (R01186, EC 3.1.3.25). Catalysed by myo-inositol-1(or 4)-monophosphatase: suhB, cysQ.
- 4-Aminobutyraldehyde <=> 4-Aminobutanoate. 4-Aminobutyraldehyde + NADP+ + H2O <=> 4-Aminobutanoate + NADPH + H+ (R01986, EC 1.2.1.3). Catalysed by aldehyde dehydrogenase (NAD+): betB, TC41_0723, TC41_1093, TC41_2804.
- 4-Aminobutyraldehyde <=> 4-Aminobutanoate. 4-Aminobutyraldehyde + NAD+ + H2O <=> 4-Aminobutanoate + NADH + H+ (R02549, EC 1.2.1.3). Catalysed by aldehyde dehydrogenase (NAD+): betB, TC41_0723, TC41_1093, TC41_2804.
- 5-Hydroxy-N-formylkynurenine <=> 5-Hydroxykynurenine. 5-Hydroxy-N-formylkynurenine + H2O <=> 5-Hydroxykynurenine + Formate (R04911, EC 3.5.1.9). Catalysed by arylformamidase: TC41_2842.
- 3,4-Dihydroxymandelaldehyde <=> 3,4-Dihydroxyphenylethyleneglycol. 3,4-Dihydroxyphenylethyleneglycol + NAD+ <=> 3,4-Dihydroxymandelaldehyde + NADH + H+ (R04880, EC 1.1.1.1). Catalysed by alcohol dehydrogenase, propanol-preferring: gatD.
- L-Glutamate 5-semialdehyde <=> L-Glutamate. L-Glutamate 5-semialdehyde + NAD+ + H2O <=> L-Glutamate + NADH + H+ (R00245, EC 1.2.1.88). Catalysed by 1-pyrroline-5-carboxylate dehydrogenase: TC41_0438.
- 3'-Phosphoadenylyl sulfate <=> Adenylyl sulfate. 3'-Phosphoadenylyl sulfate + H2O <=> Adenylyl sulfate + Orthophosphate (R00508, EC 3.1.3.7). Catalysed by bifunctional oligoribonuclease and PAP phosphatase NrnA: TC41_1375.
- Parapyruvate <=> Pyruvate. Parapyruvate <=> 2 Pyruvate (R00008, EC 4.1.3.17). Catalysed by 4-hydroxy-4-methyl-2-oxoglutarate aldolase: hps-phi (TC41_1506).
- D-Galactose <=> D-Tagatose (R13545, EC 5.3.1.4). Catalysed by L-arabinose isomerase: araA.
- Arabinan <=> L-Arabinose. Arabinan + H2O <=> Arabinan + L-Arabinose (R01762, EC 3.2.1.55). Catalysed by alpha-L-arabinofuranosidase: abfA (TC41_3256).
- Lactose <=> alpha-D-Glucose + D-Galactose. Lactose + H2O <=> alpha-D-Glucose + D-Galactose (R01678, EC 3.2.1.23). Catalysed by beta-galactosidase: ebgA (TC41_1110).
- Raffinose <=> Sucrose. Raffinose + H2O <=> D-Galactose + Sucrose (R01103, EC 3.2.1.22). Catalysed by alpha-galactosidase: galA (TC41_0766).
- Melibiose <=> D-Glucose. Melibiose + H2O <=> D-Galactose + D-Glucose (R01101, EC 3.2.1.22). Catalysed by alpha-galactosidase: galA.
- D-Gal alpha 1->6D-Gal alpha 1->6D-Glucose <=> D-Galactose. D-Gal alpha 1->6D-Gal alpha 1->6D-Glucose + H2O <=> D-Galactose + Melibiose (R05549, EC 3.2.1.22). Catalysed by alpha-galactosidase: galA.
- Raffinose <=> Stachyose. Stachyose + H2O <=> Raffinose + D-Galactose (R03634, EC 3.2.1.22). Catalysed by alpha-galactosidase: galA.
- sn-Glycerol 3-phosphate <=> Glycerone phosphate. sn-Glycerol 3-phosphate + NAD+ <=> Glycerone phosphate + NADH + H+ (R00842, EC 1.1.1.94). Catalysed by glycerol-3-phosphate dehydrogenase (NAD(P)+): gpsA (TC41_1595).
- sn-Glycerol 3-phosphate <=> Glycerone phosphate. sn-Glycerol 3-phosphate + NADP+ <=> Glycerone phosphate + NADPH + H+ (R00844, EC 1.1.1.94). Catalysed by glycerol-3-phosphate dehydrogenase (NAD(P)+): gpsA.
- sn-Glycerol 3-phosphate <=> Glycerol. ATP + Glycerol <=> ADP + sn-Glycerol 3-phosphate (R00847, EC 2.7.1.30). Catalysed by glycerol kinase: glpK (TC41_0072).
- sn-Glycerol 3-phosphate <=> Glycerone phosphate. sn-Glycerol 3-phosphate + FAD <=> Glycerone phosphate + FADH2 (R00848, EC 1.1.5.3). Catalysed by glycerol-3-phosphate dehydrogenase: glpA (TC41_0073).
